Lysine biosynthesis in Listeria monocytogenes serotype 4b str. 02-1103
Subsystem of 1196171.3 (emmamglass/PATHGENN), a genome-scale metabolic model of Listeria monocytogenes serotype 4b str. 02-1103. It holds 12 reactions and 18 genes.
The model file names no subsystems; reactions are grouped by the subsystem or pathway that their identifiers have in BiGG, VMH, KEGG or MetaCyc, so a group may be only a fragment of its pathway.
The model names genes by KEGG entries, such as lmf:LMOf2365_1610. These are probably homologs, not this organism's own genes.

reaction | equation | compartment | EC | gene rule | PMID
rxn03087_c: N-Succinyl-L-2,6-Diaminoheptanedioate:2-Oxoglutarate Amino-Transferase | N-Succinyl-L-2,6-diaminopimelate + 2-Oxoglutarate ⇌ N-Succinyl-L-2-amino-6-oxopimelate + L-Glutamate | cytosol | 2.6.1.17 | lmf:LMOf2365_1610 | -
rxn03086_c: Acetyl-L,L-diaminopimelate aminotransferase | N-acetyl-LL-2,6-diaminopimelate + 2-Oxoglutarate ⇌ L-2-Acetamido-6-oxopimelate + L-Glutamate | cytosol | 2.6.1.- | lmf:LMOf2365_1027 | -
rxn17384_c: 2-Aminoadipic Aminotransferase | L-2-Aminoadipate + 2-Oxoglutarate ⇌ 2-Oxoadipate + L-Glutamate | cytosol | 2.6.1.39 | clb:Clo1100_2190 or lmoe:BN418_2525 | -
rxn03030_c: Acetyl-CoA:L-2,3,4,5-tetrahydrodipicolinate N2-acetyltransferase | H2O + Acetyl-CoA + tetrahydrodipicolinate ⇌ L-2-Acetamido-6-oxopimelate + CoA | cytosol | 2.3.1.89 | lmf:LMOf2365_1032 | -
rxn01973_c: N-Succinyl-LL-2,6-diaminoheptanedioate amidohydrolase | N-Succinyl-L-2,6-diaminopimelate + H2O ⇌ Succinate + LL-2,6-Diaminopimelate | cytosol | 3.5.1.18 | lmog:BN389_02870 or lacy:A4V08_35160 or lmf:LMOf2365_1642 | -
rxn27789_c: DAPE | LL-2,6-Diaminopimelate ⇌ meso-2,6-Diaminopimelate | cytosol | 5.1.1.7 | lmw:LMOSLCC2755_2071 | -
rxn27788_c: DAP-decarboxylase | H+ + meso-2,6-Diaminopimelate → L-Lysine + CO2 | cytosol | 4.1.1.20 | lmf:LMOf2365_1982 | -
rxn02011_c: Udp-N-Acetylmuramoyl-L-Alanyl-D-Glutamate:(L)-Meso-2,6-Diaminoheptanedioate Gamma-Ligase (Adp-Forming) | UDP-N-acetylmuramoyl-L-alanyl-D-glutamate + ATP + meso-2,6-Diaminopimelate → UDP-N-acetylmuramoyl-L-alanyl-D-gamma-glutamyl-meso-2-6-diaminopimelate + ADP + Phosphate + H+ | cytosol | 6.3.2.13 | lmf:LMOf2365_2070 | -
rxn13914_c: UDP-N-acetylmuramoyl-L-alanyl-D-glutamyl-meso-2,6-diaminopimeloyl-D-alanyl-D-alanine synthetase | UDP-N-acetylmuramoyl-L-alanyl-D-gamma-glutamyl-meso-2-6-diaminopimelate + ATP + Ala-Ala ⇌ UDP-N-acetylmuramoyl-L-alanyl-D-glutamyl-6-carboxy-L-lysyl-D-alanyl- D-alanine + ADP + Phosphate + H+ | cytosol | 6.3.2.10, 6.3.2.15 | halk:CUU95_12670 or kim:G3T16_04170 or hmo:HM1_1592 or dsf:UWK_01734 or lmog:BN389_08840 | -
rxn01972_c: N6-Acetyl-LL-2,6-diaminoheptanedioate amidohydrolase | N-acetyl-LL-2,6-diaminopimelate + H2O ⇌ LL-2,6-Diaminopimelate + Acetate | cytosol | 3.5.1.47 | lmf:LMOf2365_1033 | -
rxn27816_c: (S)-2,3,4,5-tetrahydropyridine-2,6-dicarboxylate:NAD(P)+ oxidoreductase | tetrahydrodipicolinate + NAD ⇌ Dihydrodipicolinate + NADH + H+ | cytosol | 1.3.1.26 | lmf:LMOf2365_1936 | -
rxn27815_c: (S)-2,3,4,5-tetrahydropyridine-2,6-dicarboxylate:NAD(P)+ oxidoreductase | NADP + tetrahydrodipicolinate ⇌ NADPH + H+ + Dihydrodipicolinate | cytosol | 1.3.1.26 | lmf:LMOf2365_1936 | -